431947.7 (emmamglass/ProbioticsAndWomensHealth): genome-scale metabolic model of Porphyromonas gingivalis ATCC 33277
File 431947.7.sbml in the GitHub repository emmamglass/ProbioticsAndWomensHealth.

The model has 885 reactions, 959 metabolites and 572 genes. Metabolites by compartment: cytosol 910, extracellular 49.
The model file names no subsystems; reactions are grouped by the subsystem or pathway that their identifiers have in BiGG, VMH, KEGG or MetaCyc, so a group may be only a fragment of its pathway.

Subsystems (reactions, genes):
- Reactions with no subsystem: 96, 75
- Purine metabolism: 62, 53
- Pyrimidine metabolism: 58, 41
- Exchange and demand reactions: 50, 0
- Transport: 40, 0
- Porphyrin and chlorophyll metabolism: 36, 35
- Fatty acid biosynthesis: 33, 9
- Glycolysis / Gluconeogenesis: 18, 24
- Glycine, serine and threonine metabolism: 17, 20
- Nicotinate and nicotinamide metabolism: 16, 17
- Ubiquinone and other terpenoid-quinone biosynthesis: 16, 12
- Cysteine and methionine metabolism: 16, 18
- Arginine and proline metabolism: 15, 15
- One carbon pool by folate: 15, 11
- Folate biosynthesis: 15, 14
- Lipopolysaccharide biosynthesis: 14, 15
- Amino sugar and nucleotide sugar metabolism: 14, 17
- Terpenoid backbone biosynthesis: 14, 9
- Glycerophospholipid metabolism: 13, 10
- Alanine, aspartate and glutamate metabolism: 12, 15
- Lysine biosynthesis: 12, 10
- Valine, leucine and isoleucine degradation: 12, 7
- Galactose metabolism: 12, 9
- Phenylalanine, tyrosine and tryptophan biosynthesis: 11, 14
- Pantothenate and CoA biosynthesis: 11, 9
- Pentose phosphate pathway: 10, 13
- Drug metabolism - other enzymes: 9, 10
- Vitamin B6 metabolism: 9, 7
- Riboflavin metabolism: 9, 7
- Peptidoglycan biosynthesis: 8, 9
- Fructose and mannose metabolism: 8, 11
- Thiamine metabolism: 8, 10
- Phenylalanine metabolism: 7, 10
- Biotin metabolism: 7, 7
- Pyruvate metabolism: 6, 10
- Streptomycin biosynthesis: 6, 11
- Selenocompound metabolism: 6, 16
- Methane metabolism: 6, 6
- Propanoate metabolism: 6, 6
- Butanoate metabolism: 6, 9
- Lysine degradation: 6, 7
- Fatty Acid Degradation: 5, 5
- Glyoxylate and dicarboxylate metabolism: 5, 10
- Chlorocyclohexane and chlorobenzene degradation: 5, 1
- Nitrogen metabolism: 5, 10
- Glycerolipid metabolism: 5, 6
- Primary bile acid biosynthesis: 5, 1
- Tyrosine metabolism: 4, 2
- Starch and sucrose metabolism: 4, 5
- Citrate cycle (TCA cycle): 4, 6
- Toluene degradation: 4, 2
- Histidine metabolism: 4, 5
- Monoterpenoid biosynthesis: 4, 1
- Aminobenzoate degradation: 3, 5
- fatty acid beta-oxidation II (peroxisome): 3, 4
- Sphingolipid metabolism: 3, 5
- D-Glutamine and D-glutamate metabolism: 3, 3
- beta-Alanine metabolism: 3, 3
- N-Glycan biosynthesis: 3, 4
- Butirosin and neomycin biosynthesis: 2, 2
- Tryptophan metabolism: 2, 3
- D-Alanine metabolism: 2, 2
- Taurine and hypotaurine metabolism: 2, 2
- Glutathione metabolism: 2, 4
- Fluorobenzoate degradation: 2, 1
- Biosynthesis of ansamycins: 2, 2
- Benzoate degradation: 2, 2
- Carbon fixation in photosynthetic organisms: 2, 2
- Sulfur metabolism: 2, 2
- archaetidylserine and archaetidylethanolamine biosynthesis: 2, 0
- capsaicin biosynthesis: 2, 0
- Styrene degradation: 1, 2
- Inositol phosphate metabolism: 1, 3
- cyanate degradation: 1, 2
- superpathway of (Kdo)2-lipid A biosynthesis: 1, 1
- Glycosphingolipid biosynthesis - ganglio series: 1, 2
- dTDP-3-acetamido-alpha-D-fucose biosynthesis: 1, 1
- Kdo transfer to lipid IVA III (Chlamydia): 1, 1
- Aminoacyl-tRNA biosynthesis: 1, 1
- Penicillin and cephalosporin biosynthesis: 1, 1
- enterobacterial common antigen biosynthesis: 1, 4
- Biosynthesis of unsaturated fatty acids: 1, 2
- S-methyl-5'-thioadenosine degradation III: 1, 1
- acetyl-CoA fermentation to butanoate II: 1, 1
- lactose degradation II: 1, 3
- Chloroalkane and chloroalkene degradation: 1, 2
- Polyketide sugar unit biosynthesis: 1, 1
- Ether lipid metabolism: 1, 1
- Phenylpropanoid biosynthesis: 1, 1
- pyruvate fermentation to acetate and lactate I: 1, 1
- superpathway of cytosolic glycolysis (plants), pyruvate dehydrogenase and TCA cycle: 1, 1
- Lipoic acid metabolism: 1, 1
- molybdenum cofactor biosynthesis: 1, 2
- superpathway of seleno-compound metabolism: 1, 1
- Ascorbate and aldarate metabolism: 1, 1
- Caprolactam degradation: 1, 1
- Limonene and pinene degradation: 1, 1
- Bisphenol degradation: 1, 0
- nitrogen fixation II (flavodoxin): 1, 0
- poly(ribitol phosphate) wall teichoic acid biosynthesis I (B. subtilis): 1, 0
- Valine, leucine and isoleucine biosynthesis: 1, 0
- L-lysine fermentation to acetate and butanoate: 1, 0
- 9-decynoate biosynthesis: 1, 0
- L-methionine biosynthesis IV (archaea): 1, 0
- mevalonate pathway II (archaea): 1, 0
- chitin degradation I (archaea): 1, 0
- 4-aminophenol degradation: 1, 0
- nitrate reduction I (denitrification): 1, 0
- L-lysine biosynthesis I: 1, 0
- L-leucine degradation I: 1, 0
- rubber biosynthesis: 1, 0
- iron reduction and absorption: 1, 0
- 1,3-propanediol biosynthesis (engineered): 1, 0
- nitrite-dependent anaerobic methane oxidation: 1, 0
- hydrogen production I: 1, 0

Biomass reaction Biomass Reaction: 0.4 Protein biosynthesis + 0.15 RNA transcription + 0.05 DNA replication + 0.05 Lipid + 0.2 Cell Wall polymer + 0.2 Cofactor Pool + 20 H2O + 20 ATP => Biomass + 20 ADP + 20 Phosphate